One subsystem of BC07LN_41 (blhansen/GEM_method_review), a genome-scale metabolic model of an organism or community that the file does not name: 4 reactions and 4 genes.
The model file names no subsystems; reactions are grouped by the subsystem or pathway that their identifiers have in BiGG, VMH, KEGG or MetaCyc, so a group may be only a fragment of its pathway.

1. Desmosterol reductase
   desmosterol + H+ + NADPH(4-) => cholesterol + NADP(3-)  (endoplasmic reticulum)
   Genes: HGNC:2859

2. mevalonate kinase (atp) cytosol
   ATP(4-) + (R)-mevalonate => (R)-5-phosphonatomevalonate(3-) + ADP(3-) + H+  (cytoplasm)
   Genes: HGNC:7530

3. phosphomevalonate kinase, cytosol
   (R)-5-phosphonatomevalonate(3-) + ATP(4-) => (R)-5-diphosphomevalonic acid + ADP(3-)  (cytoplasm)
   Genes: HGNC:9141

4. diphosphomevalonate decarboxylase, cytosol
   (R)-5-diphosphomevalonic acid + ATP(4-) => ADP(3-) + CO2 + isopentenyl diphosphate(3-) + phosphate  (cytoplasm)
   Genes: HGNC:7529

Genes: HGNC:7529, HGNC:2859, HGNC:7530, HGNC:9141

Subsystem: Squalene and cholesterol synthesis